A KEGG organism pathway
Organism: Geobacillus sp. WCH70 (Prokaryotes > Bacteria > Bacilli > Geobacillus)
Genes are placed on KEGG's reference pathway by orthology. The organism may not use every step.

## Reaction sequence 1
1. Phosphatidate => CDP-diacylglycerol. CTP + Phosphatidate <=> Diphosphate + CDP-diacylglycerol (R01799, EC 2.7.7.41). Catalysed by phosphatidate cytidylyltransferase: GWCH70_1146.
2. CDP-diacylglycerol => Phosphatidylserine. CDP-diacylglycerol + L-Serine <=> CMP + Phosphatidylserine (R01800, EC 2.7.8.8). Catalysed by CDP-diacylglycerol---serine O-phosphatidyltransferase: GWCH70_2463.
3. Phosphatidylserine => Phosphatidylethanolamine. Phosphatidylserine <=> Phosphatidylethanolamine + CO2 (R02055, EC 4.1.1.65). Catalysed by phosphatidylserine decarboxylase: GWCH70_2462.

## Further reactions
1,2-Diacyl-sn-glycerol => Phosphatidate. ATP + 1,2-Diacyl-sn-glycerol <=> ADP + Phosphatidate (R02240, EC 2.7.1.107). Catalysed by diacylglycerol kinase (ATP): GWCH70_0335.
sn-Glycero-3-phosphocholine => sn-Glycerol 3-phosphate + Choline. sn-Glycero-3-phosphocholine + H2O <=> Choline + sn-Glycerol 3-phosphate (R01030, EC 3.1.4.46). Catalysed by glycerophosphoryl diester phosphodiesterase: GWCH70_1393, GWCH70_2312.
sn-Glycerol 3-phosphate <=> Glycerone phosphate. sn-Glycerol 3-phosphate + NAD+ <=> Glycerone phosphate + NADH + H+ (R00842, EC 1.1.1.94). Catalysed by glycerol-3-phosphate dehydrogenase (NAD(P)+): GWCH70_2158.
1-Acyl-sn-glycerol 3-phosphate => Phosphatidate. Phosphatidate + CoA <=> 1-Acyl-sn-glycerol 3-phosphate + Acyl-CoA (R02241, EC 2.3.1.51). Catalysed by 1-acyl-sn-glycerol-3-phosphate acyltransferase: GWCH70_2170.
sn-Glycerol 1-phosphate => Heptaprenylglyceryl phosphate. sn-Glycerol 1-phosphate + all-trans-Heptaprenyl diphosphate <=> Heptaprenylglyceryl phosphate + Diphosphate (R12699, EC 2.5.1.-). Catalysed by heptaprenylglyceryl phosphate synthase: GWCH70_0269.
Heptaprenylglycerol => Diacetylheptaprenylglycerol. Heptaprenylglycerol + 2 Acetyl-CoA <=> Diacetylheptaprenylglycerol + 2 CoA (R12701, EC 2.3.1.-). Catalysed by heptaprenylglycerol acetyltransferase: GWCH70_2983.
sn-Glycerol 3-phosphate <=> Glycerone phosphate. sn-Glycerol 3-phosphate + NADP+ <=> Glycerone phosphate + NADPH + H+ (R00844, EC 1.1.1.94). Catalysed by glycerol-3-phosphate dehydrogenase (NAD(P)+): GWCH70_2158.
sn-Glycerol 3-phosphate <=> Glycerone phosphate. sn-Glycerol 3-phosphate + FAD <=> Glycerone phosphate + FADH2 (R00848, EC 1.1.5.3). Catalysed by glycerol-3-phosphate dehydrogenase: GWCH70_2088.
sn-Glycerol 3-phosphate => 1-Acyl-sn-glycerol 3-phosphate. Acyl phosphate + sn-Glycerol 3-phosphate <=> 1-Acyl-sn-glycerol 3-phosphate + Orthophosphate (R12241, EC 2.3.1.275). Catalysed by acyl phosphate:glycerol-3-phosphate acyltransferase: GWCH70_1592.
sn-Glycero-3-phosphoethanolamine => Ethanolamine + sn-Glycerol 3-phosphate. sn-Glycero-3-phosphoethanolamine + H2O <=> Ethanolamine + sn-Glycerol 3-phosphate (R01470, EC 3.1.4.46). Catalysed by glycerophosphoryl diester phosphodiesterase: GWCH70_1393, GWCH70_2312.
CDP-diacylglycerol => Phosphatidylglycerophosphate. CDP-diacylglycerol + sn-Glycerol 3-phosphate <=> CMP + Phosphatidylglycerophosphate (R01801, EC 2.7.8.5). Catalysed by CDP-diacylglycerol---glycerol-3-phosphate 3-phosphatidyltransferase: GWCH70_1186.
Phosphatidylglycerol => Cardiolipin. 2 Phosphatidylglycerol <=> Cardiolipin + Glycerol (R07390, EC 2.7.8.-). Catalysed by cardiolipin synthase A/B: GWCH70_0766, GWCH70_3346.

## Other genes on the map
GWCH70_2772: alpha/beta hydrolase fold protein [K01048; EC 3.1.1.5]

## Compounds on the reference map, across all species
Acyl-CoA; L-Serine; Acetaldehyde; sn-Glycerol 3-phosphate; Glycerone phosphate; Choline; Phosphatidylcholine; Ethanolamine; CDP-diacylglycerol; CDP-choline; Phosphatidylglycerol; Ethanolamine phosphate; Phosphatidylethanolamine; Phosphatidate; CDP-glycerol; CDP-ethanolamine; Choline phosphate; sn-Glycerol 1-phosphate; 1,2-Diacyl-sn-glycerol; sn-Glycero-3-phosphocholine; 1-Acyl-sn-glycerol 3-phosphate; 1-Phosphatidyl-D-myo-inositol; N-Methylethanolamine phosphate; sn-Glycero-3-phosphoethanolamine; Phosphatidyl-N-methylethanolamine; Acetylcholine; Phosphatidylserine; Acylglycerone phosphate; 1-Acylglycerophosphoinositol; L-Serine-phosphoethanolamine; Phosphatidylglycerophosphate; 2-Acyl-sn-glycerol 3-phosphate; 1-Acyl-sn-glycero-3-phosphocholine; 2-Acyl-sn-glycero-3-phosphocholine; Phosphatidyl-N-dimethylethanolamine; 1-Acyl-sn-glycero-3-phosphoethanolamine; 3-(O-Geranylgeranyl)-sn-glycerol 1-phosphate; 2,3-Bis-(O-geranylgeranyl)-sn-glycerol 1-phosphate; 2-Acyl-sn-glycero-3-phosphoethanolamine; 2-Acyl-sn-glycero-3-phosphoserine; Aminoacyl-phosphatidylglycerol; Cardiolipin; Triethanolamine; Diethanolamine; Phosphodimethylethanolamine; CDP-2,3-bis-(O-geranylgeranyl)-sn-glycerol; 1-Acyl-sn-glycero-3-phosphoserine; 1-Acyl-sn-glycero-3-phosphoglycerol; Monolysocardiolipin; Diacylglycerylhomoserine; Diacylglyceryl-N,N,N-trimethylhomoserine; 2,3-Bis-(O-geranylgeranyl)-sn-glycero-1-phospho-L-serine; 2,3-Bis-(O-phytanyl)-sn-glycerol 1-phosphate; Heptaprenylglyceryl phosphate; Heptaprenylglycerol; Diacetylheptaprenylglycerol

Name of this pathway: Glycerophospholipid metabolism - Geobacillus sp. WCH70
KEGG pathway gwc00564
Class: Metabolism > Lipid metabolism

## Modules complete in this genome
Phosphatidylethanolamine (PE) biosynthesis, PA => PS => PE (M00093)

## Related pathways
Glycolysis / Gluconeogenesis; Glycine, serine and threonine metabolism; Glycerolipid metabolism; Inositol phosphate metabolism; Pyruvate metabolism
